One subsystem of FNEB6-bin-4 (celawson87/reverseEcology), a genome-scale metabolic model of an organism or community that the file does not name: 10 reactions and 22 genes.
The model file names no subsystems; reactions are grouped by the subsystem or pathway that their identifiers have in BiGG, VMH, KEGG or MetaCyc, so a group may be only a fragment of its pathway.

1. ATP:D-ribulose 5-phosphotransferase, EC 2.7.1.16, 2.7.1.47
   ATP + D-Ribulose <-> ADP + H+ + D-Ribulose5-phosphate  (cytosol)
   Genes: FNEB6-bin-4_CDS_3740 or FNEB6-bin-4_CDS_3642

2. D xylose aldose ketose isomerase, EC 5.3.1.5
   Xylose <-> D-Lyxulose  (cytosol)
   Genes: FNEB6-bin-4_CDS_3119 or FNEB6-bin-4_CDS_5188

3. ATP:D-xylulose 5-phosphotransferase, EC 2.7.1.17
   ATP + D-Lyxulose <-> ADP + H+ + D-Xylulose5-phosphate  (cytosol)
   Genes: FNEB6-bin-4_CDS_3774 or FNEB6-bin-4_CDS_3734 or FNEB6-bin-4_CDS_2685

4. L-ribulose-5-phosphate 4-epimerase, EC 5.1.3.4
   L-ribulose-5-phosphate <-> D-Xylulose5-phosphate  (cytosol)
   Genes: FNEB6-bin-4_CDS_3643 or FNEB6-bin-4_CDS_3739

5. UTP:alpha-D-glucose-1-phosphate uridylyltransferase, EC 2.7.7.9
   UTP + Glucose-1-phosphate <-> PPi + UDP-glucose  (cytosol)
   Genes: FNEB6-bin-4_CDS_3399

6. UDP glucose NAD 6 oxidoreductase, EC 1.1.1.22
   H2O + 2 NAD + UDP-glucose <-> 2 NADH + 3 H+ + UDPglucuronate  (cytosol)
   Genes: FNEB6-bin-4_CDS_4040 or FNEB6-bin-4_CDS_3563

7. 2,5-dioxopentanoate:NADP+ 5-oxidoreductase, EC 1.2.1.26, 1.2.1.3
   H2O + NADP + 2,5-Dioxopentanoate -> NADPH + 2-Oxoglutarate + 2 H+  (cytosol)
   Genes: FNEB6-bin-4_CDS_2870 or FNEB6-bin-4_CDS_4995

8. L-Arabitol:NADP+ 1-oxidoreductase, EC 1.1.1.21
   NADP + L-Lyxitol <-> NADPH + H+ + L-Arabinose  (cytosol)
   Genes: FNEB6-bin-4_CDS_2822 or FNEB6-bin-4_CDS_3638 or FNEB6-bin-4_CDS_3520 or FNEB6-bin-4_CDS_3649

9. L Arabinose aldose ketose isomerase, EC 5.3.1.4
   L-Arabinose <-> L-Ribulose  (cytosol)
   Genes: (FNEB6-bin-4_CDS_3738 or FNEB6-bin-4_CDS_3644) or (FNEB6-bin-4_CDS_2725 or FNEB6-bin-4_CDS_4865)

10. ATP:L-ribulose 5-phosphotransferase, EC 2.7.1.16
   ATP + L-Ribulose <-> ADP + H+ + L-ribulose-5-phosphate  (cytosol)
   Genes: FNEB6-bin-4_CDS_3642 or FNEB6-bin-4_CDS_3740

Subsystem: Pentose and glucuronate interconversions